One subsystem of reference_database_300 (csiro/PLUM), a genome-scale metabolic model of Pseudomonas aeruginosa PAO1: 3 reactions and 2 genes.
The model file names no subsystems; reactions are grouped by the subsystem or pathway that their identifiers have in BiGG, VMH, KEGG or MetaCyc, so a group may be only a fragment of its pathway.

- Succinyl-CoA + L-Homoserine → O-Succinyl-L-homoserine + CoA in the cytosol. homoserine O-succinyltransferase (EC 2.3.1.46), encoded by metX.
- L-Cysteine + O-Succinyl-L-homoserine → L-Cystathionine + H+ + Succinate in the cytosol. O-succinylhomoserine lyase (L-cysteine) (EC 2.5.1.48), encoded by PA0400.
- L-Cystathionine + H2O → 2-Oxobutanoate + L-Cysteine + Ammonium in the cytosol. cystathionine g-lyase (EC 4.4.1.1), encoded by PA0400.

Genes: PA0400, metX

Subsystem: Methionine Metabolism